Phosphonate and phosphinate metabolism in Clostridioides difficile 630
Subsystem of Clostridium difficile 630 (csbl/Jenior_CdifficileGENRE_2021), a genome-scale metabolic model of Clostridioides difficile 630. It holds 3 reactions and 2 genes.
The model file names no subsystems; reactions are grouped by the subsystem or pathway that their identifiers have in BiGG, VMH, KEGG or MetaCyc, so a group may be only a fragment of its pathway.

reaction | equation | compartment | EC | gene rule | PMID
CTP:ethanolamine-phosphate cytidylyltransferase | CTP + Ciliatine ⇌ PPi + H+ + CMPciliatine | cytosol | 2.7.7.14 | 272563.8.peg.2647 | -
(2-Aminoethyl)phosphonate:pyruvate aminotransferase | Pyruvate + Ciliatine ⇌ L-Alanine + Phosphonoacetaldehyde | cytosol | 2.6.1.37 | 272563.8.peg.2977 | -
2-Phosphonoacetaldehyde phosphonohydrolase | H2O + Phosphonoacetaldehyde → Phosphate + H+ + Acetaldehyde | cytosol | 3.11.1.1 | 272563.8.peg.2977 | -